Organism: Homo sapiens
Category: Metabolic

Reactions
1. NADH + Dihydroxyacetone phosphate + Hydrogen Ion => NAD + Glycerol 3-phosphate; catalysed by Glycerol-3-phosphate dehydrogenase [NAD(+)], cytoplasmic (GPD1)
2. Isotetracosanoyl-CoA + Glycerol 3-phosphate => Coenzyme A + LPA(i-24:0/0:0); catalysed by Glycerol-3-phosphate acyltransferase 1, mitochondrial (GPAM)
3. Isotetracosanoyl-CoA + LPA(i-24:0/0:0) => Coenzyme A + PA(i-24:0/i-24:0); catalysed by 1-acyl-sn-glycerol-3-phosphate acyltransferase alpha (AGPAT1)
4. Water + PA(i-24:0/i-24:0) => Phosphate + DG(i-24:0/i-24:0/0:0); catalysed by Phosphatidate phosphatase LPIN1 (LPIN1)
5. Tetradecanoyl-CoA + DG(i-24:0/i-24:0/0:0) => Coenzyme A + TG(i-24:0/i-24:0/14:0); catalysed by Diacylglycerol O-acyltransferase 1 (DGAT1)

Linked pathways
Glycolysis via Dihydroxyacetone phosphate

Proteins
Glycerol-3-phosphate acyltransferase 1, mitochondrial (GPAM, Q9HCL2); Glycerol-3-phosphate dehydrogenase [NAD(+)], cytoplasmic (GPD1, P21695); 1-acyl-sn-glycerol-3-phosphate acyltransferase alpha (AGPAT1, Q99943); Diacylglycerol O-acyltransferase 1 (DGAT1, O75907); Phosphatidate phosphatase LPIN1 (LPIN1, Q14693)

Metabolites
Coenzyme A; DG(i-24:0/i-24:0/0:0); Dihydroxyacetone phosphate; Glycerol 3-phosphate; Hydrogen Ion; Isotetracosanoyl-CoA; LPA(i-24:0/0:0); NAD; NADH; PA(i-24:0/i-24:0); Phosphate; TG(i-24:0/i-24:0/14:0); Tetradecanoyl-CoA; Water

Summary
A triglyceride (TG, triacylglycerol, TAG, or triacylglyceride) is an ester derived from glycerol and three fatty acids. Triglycerides are the main constituents of body fat in humans and other animals, as well as vegetable fat. They are also present in the blood to enable the bidirectional transference of adipose fat and blood glucose from the liver, and are a major component of human skin oils. (Wikipedia) De novo biosynthesis of triglycerides is also known as the phosphatidic acid pathway, and it is mainly associated with the liver and adipose tissue. All membrane-localized enzymes are coloured dark green in the image. First, dihydroxyacetone phosphate (or glycerone phosphate) from glycolysis is used by the cytosolic enzyme glycerol-3-phosphate dehydrogenase [NAD(+)] to synthesize sn-glycerol 3-phosphate. Second, the mitochondrial outer membrane enzyme glycerol-3-phosphate acyltransferase esterifies an acyl-group to the sn-1 position of sn-glycerol 3-phosphate to form 1-acyl-sn-glycerol 3-phosphate (lysophosphatidic acid or LPA). The next three steps are localized to the endoplasmic reticulum membrane. The enzyme 1-acyl-sn-glycerol-3-phosphate acyltransferase converts LPA into phosphatidic acid (1,2-diacyl-sn-glycerol 3-phosphate) by esterifying an acyl-group to the sn-2 position of the glycerol backbone. Next, magnesium-dependent phosphatidate phosphatase catalyzes the conversion of phosphatidic acid into diacylglycerol. Last, the enzyme diacylglycerol O-acyltransferase synthesizes triacylglycerol from diacylglycerol and a fatty acyl-CoA.

References
PMID 18238778, PMID 21873652, PMID 16214399, PMID 8944226, PMID 24549054, PMID 7772607, PMID 14702039, PMID 17974005

Pathway: De Novo Triacylglycerol Biosynthesis TG(i-24:0/i-24:0/14:0) (SMP0043295, PW044199)